Citric acid cycle in Bacillus cereus AH676
Subsystem of AGORA2 Bacillus cereus AH676, a genome-scale metabolic model of Bacillus cereus AH676, version 2.01. It holds 25 reactions and 32 genes.

1. aconitase (half-reaction A, Citrate hydro-lyase), EC 4.2.1.3
   Citrate <=> cis-Aconitate + H2O  (cytosol)
   Genes: (WP_000238564.1 or BCERE0027_RS16630) and BCERE0027_RS16630
   MetaNetX MNXR443

2. aconitase (half-reaction B, Isocitrate hydro-lyase), EC 4.2.1.3
   cis-Aconitate + H2O <=> Isocitrate  (cytosol)
   Genes: (WP_000238564.1 or BCERE0027_RS16630) and BCERE0027_RS16630
   MetaNetX MNXR30609

3. isocitrate dehydrogenase NAD irreversible
   Isocitrate + NAD+ => 2-Oxoglutarate + CO2 + NADH  (cytosol)

4. 2-oxoglutarate synthase (rev), EC 1.2.7.3
   CO2 + Reduced ferredoxin + Succinyl-CoA <=> 2-Oxoglutarate + CoA + Oxidized ferredoxin + H+  (cytosol)
   Genes: 526991.3.1288_14.peg or 526991.3.1289_14.peg or 526991.3.1290_15.peg
   MetaNetX MNXR84838

5. 2-oxoglutarate dehydrogenase, EC 1.2.4.2
   2-Oxoglutarate + H+ + Thiamine diphosphate => 3-Carboxy-1-hydroxypropyl-ThPP + CO2  (cytosol)
   Genes: 526991.3.4445_12.peg or 526991.3.4446_11.peg
   MetaNetX MNXR70375

6. 3-Carboxy-1-hydroxypropyl-ThPP:lipoamide, EC 1.2.4.2
   3-Carboxy-1-hydroxypropyl-ThPP + lipoamide <=> S-Succinyldihydrolipoamide + Thiamine diphosphate  (cytosol)
   Genes: 526991.3.4445_12.peg or 526991.3.4446_11.peg
   MetaNetX MNXR79613

7. Isocitrate Dehydrogenase (NADP), EC 1.1.1.42
   Isocitrate + NADP+ => 2-Oxoglutarate + CO2 + NADPH  (cytosol)
   Genes: 526991.3.2263_7.peg or 526991.3.3298_7.peg

8. Isocitrate lyase, EC 4.1.3.1
   Isocitrate => glyoxylate + Succinate  (cytosol)
   Genes: 526991.3.4312_41.peg
   MetaNetX MNXR31733

9. succinate dehydrogenase
   FAD + Succinate => FADH2 + Fumarate  (cytosol)
   Genes: (WP_001053553.1 or BCERE0027_RS20715) and (BCERE0027_RS20720 or WP_000676750.1) and BCERE0027_RS20725

10. fumarate reductase, EC 1.3.99.1
   Fumarate + Ubiquinol-8 => Ubiquinone-8 + Succinate  (cytosol)

11. succinate dehydrogenase (irreversible), EC 1.3.5.2
   Ubiquinone-8 + Succinate => Fumarate + Ubiquinol-8  (cytosol)
   Genes: 526991.3.2076_32.peg or 526991.3.2077_27.peg
   MetaNetX MNXR69008

12. Fumarase, EC 4.2.1.2
   Fumarate + H2O <=> L-malate  (cytosol)
   Genes: 526991.3.1306_34.peg or 526991.3.5052_36.peg
   Rhea 12463; KEGG R01082; MetaNetX MNXR99705

13. (S)-Malate:FAD oxidoreductase, irreversible
   FAD + L-malate => FADH2 + Oxaloacetate  (cytosol)
   Genes: WP_000069138.1 or BCERE0027_RS13695

14. Malate Dehydrogenase, EC 1.1.1.299, 1.1.1.37
   L-malate + NAD+ <=> H+ + NADH + Oxaloacetate  (cytosol)
   Genes: 526991.3.2264_38.peg
   Rhea 21435; KEGG R00342; MetaNetX MNXR101439

15. ITP oxaloacetate carboxy lyase adding ITP phosphoenolpyruvate forming, irreversible
   ITP(3-) + Oxaloacetate => CO2 + IDP(3-) + Phosphoenolpyruvate  (cytosol)
   Genes: WP_000911750.1 or BCERE0027_RS17775

16. Oxaloacetate synthase, reversible, EC 2.3.3.1, 2.3.3.3, 4.1.3.7
   Citrate + CoA + H+ <=> Acetyl-CoA + H2O + Oxaloacetate  (cytosol)
   Genes: 526991.3.2262.peg
   MetaNetX MNXR1298

17. phosphoenolpyruvate carboxykinase, EC 4.1.1.49
   ATP + Oxaloacetate => ADP + CO2 + Phosphoenolpyruvate  (cytosol)
   Genes: BCERE0027_RS22405

18. Malate dehydrogenase (ubiquinone 8 as acceptor), EC 1.1.5.4
   L-malate + Ubiquinone-8 => Oxaloacetate + Ubiquinol-8  (cytosol)
   Genes: 526991.3.396_40.peg
   MetaNetX MNXR69427

19. Malate dehydrogenase (menaquinone 8 as acceptor), EC 1.1.5.4
   L-malate + Menaquinone 8 => Menaquinol 8 + Oxaloacetate  (cytosol)
   Genes: 526991.3.396_40.peg
   MetaNetX MNXR26688

20. malic enzyme (NAD), EC 1.1.1.38
   L-malate + NAD+ => CO2 + NADH + Pyruvate  (cytosol)
   Genes: BCERE0027_RS08555 or WP_002197621.1
   MetaNetX MNXR3470

21. succinate dehydrogenase (irreversible) (menaquinone8)
   Menaquinone 8 + Succinate => Fumarate + Menaquinol 8  (cytosol)
   Genes: 526991.3.2076_32.peg or 526991.3.2077_27.peg

22. succinyl-CoA synthetase (ADP-forming), EC 6.2.1.5
   ATP + CoA + Succinate <=> ADP + phosphate + Succinyl-CoA  (cytosol)
   Genes: 526991.3.1458_21.peg or 526991.3.1459_21.peg or 526991.3.1460_20.peg
   MetaNetX MNXR4958

23. succinyl-CoA:enzyme N6-(dihydrolipoyl)lysine S-succinyltransferase, irreversible
   dihydrolipoamide + Succinyl-CoA => S-Succinyldihydrolipoamide + CoA  (cytosol)
   Genes: 526991.3.4445_12.peg or 526991.3.4446_11.peg

24. Citrate Lyase, EC 4.1.3.6
   Citrate => Acetate + Oxaloacetate  (cytosol)
   Rhea 10763; KEGG R00362; MetaNetX MNXR96731

25. succinate dehyrdogenase, EC 1.3.99.1
   FADH2 + Ubiquinone-8 <=> FAD + Ubiquinol-8  (cytosol)
   Genes: (BCERE0027_RS20725 and (BCERE0027_RS20720 or WP_000676750.1)) or (BCERE0027_RS20715 or WP_001053553.1)
   MetaNetX MNXR84240

Genes: 526991.3.4445_12.peg, 526991.3.4446_11.peg, WP_000238564.1, BCERE0027_RS16630, 526991.3.1306_34.peg, 526991.3.5052_36.peg, 526991.3.2263_7.peg, 526991.3.3298_7.peg, 526991.3.4312_41.peg, WP_000069138.1, BCERE0027_RS13695, 526991.3.2264_38.peg, 526991.3.396_40.peg, BCERE0027_RS08555, WP_002197621.1, WP_000911750.1, BCERE0027_RS17775, 526991.3.2262.peg, 526991.3.1288_14.peg, 526991.3.1289_14.peg, 526991.3.1290_15.peg, BCERE0027_RS22405, WP_001053553.1, BCERE0027_RS20715, BCERE0027_RS20720, WP_000676750.1, BCERE0027_RS20725, 526991.3.2076_32.peg, 526991.3.2077_27.peg, 526991.3.1458_21.peg, 526991.3.1459_21.peg, 526991.3.1460_20.peg